One subsystem of Lactobacillus plantarum strain MHO2.9 (Tjmoutinho/Lactobacillus), a genome-scale metabolic model of Lactiplantibacillus plantarum: 7 reactions and 4 genes.
The model file names no subsystems; reactions are grouped by the subsystem or pathway that their identifiers have in BiGG, VMH, KEGG or MetaCyc, so a group may be only a fragment of its pathway.

reaction | equation | compartment | EC | gene rule | PMID
D-erythrose 4-phosphate:NAD+ oxidoreductase | H2O + NAD + D-Erythrose4-phosphate => NADH + 2 H+ + 4-Phosphoerythronate | cytosol | 1.2.1.72 | 1590_._338_._peg_._1479 | -
ATP:pyridoxal 5'-phosphotransferase | ATP + Pyridoxal <=> ADP + Pyridoxal phosphate + H+ | cytosol | 2.7.1.35 | 1590_._338_._peg_._1346 | -
O-Phospho-4-hydroxy-L-threonine phospho-lyase (adding water) | H2O + 4-(Phosphonooxy)-threonine => Phosphate + 4-Hydroxy-L-threonine | cytosol | 4.2.3.1 | 1590_._338_._peg_._917 | -
ATP:pyridoxine 5'-phosphotransferase | ATP + Pyridoxol <=> ADP + H+ + Pyridoxine phosphate | cytosol | 2.7.1.-, 2.7.1.35 | 1590_._338_._peg_._1346 | -
ATP:pyridoxal 5'-phosphotransferase | ATP + PM <=> ADP + H+ + Pyridoxamine phosphate | cytosol | 2.7.1.35 | 1590_._338_._peg_._1346 | -
O-Phospho-4-hydroxy-L-threonine:2-oxoglutarate aminotransferase | 2-Oxoglutarate + 4-(Phosphonooxy)-threonine <=> L-Glutamate + 2-Oxo-3-hydroxy-4-phosphobutanoate | cytosol | 2.6.1.52 | 1590_._338_._peg_._791 | -
Pyridoxal 5-phosphate synthase | L-Glutamine + Glyceraldehyde3-phosphate + D-Ribulose5-phosphate => 3 H2O + Phosphate + Pyridoxal phosphate + L-Glutamate + H+ | cytosol | - | - | -

Genes: 1590_._338_._peg_._1479, 1590_._338_._peg_._1346, 1590_._338_._peg_._917, 1590_._338_._peg_._791

Subsystem: Vitamin B6 metabolism